One subsystem of AGORA2 Salmonella enterica subsp enterica serovar Agona str 04 O 05, a genome-scale metabolic model of Salmonella enterica subsp enterica serovar Agona str 04 O 05, version 2.01: 12 reactions and 20 genes.

1. S-Alkyl-L-cysteine S-oxide alkyl-sulfenate-lyase
   S-Alkyl-L-cysteine S-oxide <=> 2-aminoacrylic acid + Alkyl sulfenate  (cytosol)
   Genes: SA04_RS23410 or WP_000130270.1

2. thiol-containing-reductant:hydroperoxide oxidoreductase
   2 Aryl thiol + Hydroperoxide <=> H2O + alcohol + Oxidized thiol-containing reductant (R-S-S-R)  (cytosol)
   Genes: WP_001068686.1 or WP_000152297.1

3. 2-mercaptoethanesulfonate,acetoacetate:NADP+ oxidoreductase
   Acetoacetate + Coenzyme M + NADP+ <=> CO2 + NADPH + 2-(2-Oxopropylthio)ethanesulfonate  (cytosol)
   Genes: WP_000537407.1

4. S-Methyl-3-phospho-1-thio-D-glycerate phosphohydrolase
   H2O + S-Methyl-3-phospho-1-thio-D-glycerate <=> H+ + S-Methyl-1-thio-D-glycerate + phosphate  (cytosol)
   Genes: WP_000359652.1 or SA04_RS28380

5. Sulfoacetaldehyde acetyltransferase, EC 2.3.3.15
   phosphate + Sulfoacetaldehyde => Acetyl phosphate + H+ + Sulfite  (cytosol)
   Genes: SA04_RS25050 or WP_000132749.1

6. sulfite reductase (NADPH2), EC 1.8.1.2
   5 H+ + 3 NADPH + Sulfite => 3 H2O + Hydrogen sulfide + 3 NADP+  (cytosol)
   Genes: 1265657.3.132_14.peg or 1265657.3.133_15.peg

7. Thiosulfate thiol sulfurtransferase
   2 Reduced glutathione + thiosulfate(2-) <=> Oxidized glutathione + Hydrogen sulfide + Sulfite  (cytosol)
   Genes: WP_000143862.1
   MetaNetX MNXR84885

8. Thiosulfate Sulfurtransferase, EC 2.8.1.1
   hydrogen cyanide + thiosulfate(2-) <=> H+ + Sulfite + thiocyanate  (cytosol)
   Genes: SA04_RS11075
   MetaNetX MNXR68599

9. Sulfate adenyltransferase, EC 2.7.7.4
   ATP + GTP + H2O + sulfate => 5-adenylyl sulfate(2-) + GDP + phosphate + Diphosphate  (cytosol)
   Genes: (WP_000372384.1 or SA04_RS07630) and SA04_RS07625
   MetaNetX MNXR69878

10. 3-Phosphoadenylylsulfate:triglucosyl-1-O-alkyl-2-O-acylglycerol 6-sulfotransferase
   alpha-D-Glucosyl-1,6-alpha-D-glucosyl-1,6-alpha-D-glucosyl-1,3-1-O- alkyl-2-O-acylglycerol + Phosphoadenosine phosphosulfate <=> 6-Sulfo-alpha-D-glucosyl-1,6-alpha-D-glucosyl-1,6-alpha-D-glucosyl- 1,3-1-O-alkyl-2-O-acylglycerol + H+ + adenosine 3,5-bismonophosphate(4-)  (cytosol)
   Genes: WP_000460265.1 or WP_000899638.1

11. AMP,sulfite:thioredoxin-disulfide oxidoreductase(adenosine-5-phosphosulfate-forming), EC 1.8.4.10
   H2O + Phosphoadenosine phosphosulfate + Reduced thioredoxin => AMP + 2 H+ + phosphate + Sulfite + Oxidized thioredoxin  (cytosol)
   Genes: unknown gene and SA04_RS07685
   MetaNetX MNXR81713

12. Thioredoxin reductase (EC 1.8.1.9)
   H+ + NADPH + Oxidized thioredoxin <=> NADP+ + Reduced thioredoxin  (cytosol)
   Genes: SA04_RS28260
   MetaNetX MNXR84310

Subsystem: Sulfur metabolism